One subsystem of ecModel_batch (SysBioChalmers/workshops), a genome-scale metabolic model of Saccharomyces cerevisiae S288C: 71 reactions and 40 genes.

reaction | equation | compartment | EC | gene rule | PMID
alpha,alpha-trehalase (arm) | H2O + trehalose -> pmet_r_0193 | vacuole | - | ATH1 or NTH2 | -
alpha,alpha-trehalase (No1) | pmet_r_0193 [vacuole] + 0.000181681 prot_P48016 [cytoplasm] -> 2 D-glucose [vacuole] | several | - | ATH1 | -
alpha,alpha-trehalase (No2) | pmet_r_0193 [vacuole] + 1.6633e-06 prot_P35172 [cytoplasm] -> 2 D-glucose [vacuole] | several | - | NTH2 | -
alpha-glucosidase (arm) | H2O + maltose -> pmet_r_0198 | cytoplasm | - | MAL32 or IMA1 or MAL12 or IMA3 or IMA5 or IMA4 | -
alpha-glucosidase (No1) | pmet_r_0198 + 2.17354e-07 prot_P38158 -> 2 D-glucose | cytoplasm | - | MAL32 | -
hexokinase (D-glucose:ATP) (arm) | ATP + D-glucose -> pmet_r_0534 | cytoplasm | - | NGK1 or GLK1 or HXK1 or HXK2 | -
hexokinase (D-glucose:ATP) (No1) | 0.00016633 prot_Q06204 + pmet_r_0534 -> ADP + D-glucose 6-phosphate + H+ | cytoplasm | - | NGK1 | -
alpha,alpha-trehalose-phosphate synthase (UDP-forming) (arm) | D-glucose 6-phosphate + UDP-D-glucose -> pmet_r_0195 | cytoplasm | - | (TPS1 and TPS2 and TSL1) or (TPS1 and TPS2 and TPS3) | -
alpha,alpha-trehalose-phosphate synthase (UDP-forming) (No1) | pmet_r_0195 + 1.7637e-06 prot_P31688 + 1.7637e-06 prot_P38427 + 1.7637e-06 prot_Q00764 -> alpha,alpha-trehalose 6-phosphate + H+ + UDP | cytoplasm | - | TPS1 and TPS2 and TSL1 | -
trehalose-phosphatase (arm) | alpha,alpha-trehalose 6-phosphate + H2O -> pmet_r_1051 | cytoplasm | - | (TPS1 and TPS2 and TSL1) or (TPS1 and TPS2 and TPS3) | -
trehalose-phosphatase (No1) | 1.7637e-06 prot_P31688 + 1.7637e-06 prot_P38427 + 1.7637e-06 prot_Q00764 + pmet_r_1051 -> phosphate + trehalose | cytoplasm | - | TPS1 and TPS2 and TSL1 | -
alpha,alpha-trehalase (No1) | H2O + trehalose + 0.000289662 prot_P32356 -> 2 D-glucose | cytoplasm | - | NTH1 | -
trehalose-phosphatase (No2) | 1.7637e-06 prot_P31688 + 1.7637e-06 prot_Q00764 + 1.7637e-06 prot_P38426 + pmet_r_1051 -> phosphate + trehalose | cytoplasm | - | TPS1 and TPS2 and TPS3 | -
alpha,alpha-trehalose-phosphate synthase (UDP-forming) (No2) | pmet_r_0195 + 1.7637e-06 prot_P31688 + 1.7637e-06 prot_Q00764 + 1.7637e-06 prot_P38426 -> alpha,alpha-trehalose 6-phosphate + H+ + UDP | cytoplasm | - | TPS1 and TPS2 and TPS3 | -
glucose-6-phosphate isomerase (No1) | D-glucose 6-phosphate + 4.0552e-07 prot_P12709 -> D-fructose 6-phosphate | cytoplasm | - | PGI1 | -
glucose-6-phosphate isomerase (reversible) (No1) | D-fructose 6-phosphate + 4.0552e-07 prot_P12709 -> D-glucose 6-phosphate | cytoplasm | - | PGI1 | -
phosphoglucomutase (arm) | D-glucose 6-phosphate -> pmet_r_0888 | cytoplasm | - | PGM2 or PGM1 | -
phosphoglucomutase (No1) | pmet_r_0888 + 1.292e-06 prot_P37012 -> D-glucose 1-phosphate | cytoplasm | - | PGM2 | -
UTP-glucose-1-phosphate uridylyltransferase (arm) | D-glucose 1-phosphate + H+ + UTP -> pmet_r_1084 | cytoplasm | - | YHL012W or UGP1 | -
UTP-glucose-1-phosphate uridylyltransferase (No1) | pmet_r_1084 + 2.9728e-06 prot_P38709 -> diphosphate + UDP-D-glucose | cytoplasm | - | YHL012W | -
1,3-beta-glucan synthase (arm) | UDP-D-glucose -> pmet_r_0005 | cytoplasm | - | GSC2 or FKS3 or (FKS1 and ELO2) | -
1,3-beta-glucan synthase (No1) | pmet_r_0005 [cytoplasm] + 2.0833e-05 prot_P40989 [cytoplasm] -> (1->3)-beta-D-glucan [cell envelope] + H+ [cytoplasm] + UDP [cytoplasm] | several | - | GSC2 | -
1,3-beta-glucan synthase (No2) | pmet_r_0005 [cytoplasm] + 2.0833e-05 prot_Q04952 [cytoplasm] -> (1->3)-beta-D-glucan [cell envelope] + H+ [cytoplasm] + UDP [cytoplasm] | several | - | FKS3 | -
1,3-beta-glucan synthase (No3) | pmet_r_0005 [cytoplasm] + 2.0833e-05 prot_P25358 [cytoplasm] + 2.0833e-05 prot_P38631 [cytoplasm] -> (1->3)-beta-D-glucan [cell envelope] + H+ [cytoplasm] + UDP [cytoplasm] | several | - | FKS1 and ELO2 | -
glycogen (starch) synthase (arm) | H2O + UDP-D-glucose -> pmet_r_0510 | cytoplasm | - | (GSY1 and GLG2) or (GSY1 and GLG1) or (GLG2 and GSY2) or (GLG1 and GSY2) | -
glycogen (starch) synthase (No1) | pmet_r_0510 + 6.1387e-07 prot_P23337 + 6.1387e-07 prot_P47011 -> glycogen + H+ + UDP | cytoplasm | - | GSY1 and GLG2 | -
glucan 1,4-alpha-glucosidase (No1) | glycogen + H2O + 2.17354e-07 prot_Q06625 -> D-glucose | cytoplasm | - | GDB1 | -
glycogen phosphorylase (No1) | glycogen + phosphate + 5.5006e-06 prot_P06738 -> D-glucose 1-phosphate | cytoplasm | - | GPH1 | -
phosphoglucomutase (reversible) (arm) | D-glucose 1-phosphate -> pmet_r_0888_REV | cytoplasm | - | PGM2 or PGM1 | -
phosphoglucomutase (reversible) (No1) | 1.292e-06 prot_P37012 + pmet_r_0888_REV -> D-glucose 6-phosphate | cytoplasm | - | PGM2 | -
phosphoglucomutase (reversible) (No2) | 1.292e-06 prot_P33401 + pmet_r_0888_REV -> D-glucose 6-phosphate | cytoplasm | - | PGM1 | -
glycogen (starch) synthase (No2) | pmet_r_0510 + 6.1387e-07 prot_P23337 + 6.1387e-07 prot_P36143 -> glycogen + H+ + UDP | cytoplasm | - | GSY1 and GLG1 | -
glycogen (starch) synthase (No3) | pmet_r_0510 + 6.1387e-07 prot_P47011 + 6.1387e-07 prot_P27472 -> glycogen + H+ + UDP | cytoplasm | - | GLG2 and GSY2 | -
glycogen (starch) synthase (No4) | pmet_r_0510 + 6.1387e-07 prot_P36143 + 6.1387e-07 prot_P27472 -> glycogen + H+ + UDP | cytoplasm | - | GLG1 and GSY2 | -
UTP-glucose-1-phosphate uridylyltransferase (reversible) (arm) | diphosphate + UDP-D-glucose -> pmet_r_1084_REV | cytoplasm | - | YHL012W or UGP1 | -
UTP-glucose-1-phosphate uridylyltransferase (reversible) (No1) | 4.3745e-05 prot_P38709 + pmet_r_1084_REV -> D-glucose 1-phosphate + H+ + UTP | cytoplasm | - | YHL012W | -
UTP-glucose-1-phosphate uridylyltransferase (reversible) (No2) | 1.0288e-05 prot_P32861 + pmet_r_1084_REV -> D-glucose 1-phosphate + H+ + UTP | cytoplasm | - | UGP1 | -
UTP-glucose-1-phosphate uridylyltransferase (No2) | pmet_r_1084 + 1.0288e-05 prot_P32861 -> diphosphate + UDP-D-glucose | cytoplasm | - | UGP1 | -
phosphoglucomutase (No2) | pmet_r_0888 + 1.292e-06 prot_P33401 -> D-glucose 1-phosphate | cytoplasm | - | PGM1 | -
hexokinase (D-glucose:ATP) (No2) | pmet_r_0534 + 1.0138e-06 prot_P17709 -> ADP + D-glucose 6-phosphate + H+ | cytoplasm | - | GLK1 | -
hexokinase (D-glucose:ATP) (No3) | 1.0138e-06 prot_P04806 + pmet_r_0534 -> ADP + D-glucose 6-phosphate + H+ | cytoplasm | - | HXK1 | -
hexokinase (D-glucose:ATP) (No4) | 2.1924e-06 prot_P04807 + pmet_r_0534 -> ADP + D-glucose 6-phosphate + H+ | cytoplasm | - | HXK2 | -
alpha-glucosidase (No2) | pmet_r_0198 + 2.17354e-07 prot_P53051 -> 2 D-glucose | cytoplasm | - | IMA1 | -
alpha-glucosidase (No3) | pmet_r_0198 + 2.17354e-07 prot_P53341 -> 2 D-glucose | cytoplasm | - | MAL12 | -
alpha-glucosidase (No4) | pmet_r_0198 + 2.17354e-07 prot_P0CW40 -> 2 D-glucose | cytoplasm | - | IMA3 | -
alpha-glucosidase (No5) | pmet_r_0198 + 2.17354e-07 prot_P40884 -> 2 D-glucose | cytoplasm | - | IMA5 | -
alpha-glucosidase (No6) | pmet_r_0198 + 2.17354e-07 prot_P0CW41 -> 2 D-glucose | cytoplasm | - | IMA4 | -
exo-1,3-beta-glucan glucohydrase (arm) | (1->3)-beta-D-glucan + H2O -> pmet_r_0370 | extracellular | - | EXG2 or BGL2 or EXG1 or DSE4 or SPR1 | -
exo-1,3-beta-glucan glucohydrase (No1) | pmet_r_0370 [extracellular] + 1.4854e-05 prot_P52911 [cytoplasm] -> D-glucose [extracellular] | several | - | EXG2 | -
exo-1,3-beta-glucan glucohydrase (No2) | pmet_r_0370 [extracellular] + 1.4854e-05 prot_P15703 [cytoplasm] -> D-glucose [extracellular] | several | - | BGL2 | -
exo-1,3-beta-glucan glucohydrase (No3) | pmet_r_0370 [extracellular] + 1.4854e-05 prot_P23776 [cytoplasm] -> D-glucose [extracellular] | several | - | EXG1 | -
exo-1,3-beta-glucan glucohydrase (No4) | pmet_r_0370 [extracellular] + 0.00026042 prot_P53753 [cytoplasm] -> D-glucose [extracellular] | several | - | DSE4 | -
exo-1,3-beta-glucan glucohydrase (No5) | pmet_r_0370 [extracellular] + 1.4854e-05 prot_P32603 [cytoplasm] -> D-glucose [extracellular] | several | - | SPR1 | -
glucan 1,4-alpha-glucosidase, vacuole (No1) | glycogen [vacuole] + H2O [vacuole] + 2.17354e-07 prot_P08019 [cytoplasm] -> D-glucose [vacuole] | several | - | SGA1 | -
hexokinase (D-fructose:ATP) (arm) | ATP + D-fructose -> pmet_r_0533 | cytoplasm | - | NGK1 or HXK1 or HXK2 | -
hexokinase (D-fructose:ATP) (No1) | pmet_r_0533 + 4.4587e-06 prot_Q06204 -> ADP + D-fructose 6-phosphate + H+ | cytoplasm | - | NGK1 | -
hexokinase (D-fructose:ATP) (No2) | pmet_r_0533 + 1.0138e-06 prot_P04806 -> ADP + D-fructose 6-phosphate + H+ | cytoplasm | - | HXK1 | -
hexokinase (D-fructose:ATP) (No3) | pmet_r_0533 + 2.1924e-06 prot_P04807 -> ADP + D-fructose 6-phosphate + H+ | cytoplasm | - | HXK2 | -
hexokinase (D-mannose:ATP) (arm) | ATP + D-mannose -> pmet_r_0535 | cytoplasm | - | NGK1 or HXK1 or HXK2 | -
hexokinase (D-mannose:ATP) (No1) | 4.4587e-06 prot_Q06204 + pmet_r_0535 -> ADP + D-mannose 6-phosphate + H+ | cytoplasm | - | NGK1 | -
hexokinase (D-mannose:ATP) (No2) | 1.0138e-06 prot_P04806 + pmet_r_0535 -> ADP + D-mannose 6-phosphate + H+ | cytoplasm | - | HXK1 | -
hexokinase (D-mannose:ATP) (No3) | 2.1924e-06 prot_P04807 + pmet_r_0535 -> ADP + D-mannose 6-phosphate + H+ | cytoplasm | - | HXK2 | -
sucrose hydrolyzing enxyme (No1) | H2O [extracellular] + sucrose [extracellular] + 8.0985e-08 prot_P00724 [cytoplasm] -> D-fructose [extracellular] + D-glucose [extracellular] | several | - | SUC2 | -
phosphopentomutase (arm) | alpha-D-ribose 1-phosphate(2-) -> pmet_r_0907 | cytoplasm | - | PGM1 or PGM2 or PRM15 | -
phosphopentomutase (No1) | 1.292e-06 prot_P33401 + pmet_r_0907 -> ribose-5-phosphate | cytoplasm | - | PGM1 | -
phosphopentomutase (reversible) (arm) | ribose-5-phosphate -> pmet_r_0907_REV | cytoplasm | - | PGM1 or PGM2 or PRM15 | -
phosphopentomutase (reversible) (No1) | 1.292e-06 prot_P33401 + pmet_r_0907_REV -> alpha-D-ribose 1-phosphate(2-) | cytoplasm | - | PGM1 | -
phosphopentomutase (reversible) (No2) | 1.292e-06 prot_P37012 + pmet_r_0907_REV -> alpha-D-ribose 1-phosphate(2-) | cytoplasm | - | PGM2 | -
phosphopentomutase (reversible) (No3) | 1.6057e-06 prot_Q03262 + pmet_r_0907_REV -> alpha-D-ribose 1-phosphate(2-) | cytoplasm | - | PRM15 | -
phosphopentomutase (No2) | 1.292e-06 prot_P37012 + pmet_r_0907 -> ribose-5-phosphate | cytoplasm | - | PGM2 | -
phosphopentomutase (No3) | pmet_r_0907 + 1.6057e-06 prot_Q03262 -> ribose-5-phosphate | cytoplasm | - | PRM15 | -

Subsystem: Starch and sucrose metabolism